Ruminococcus_sp_5_1_39BFAA (ChildrenGutMicrobialGEMs): Starch and sucrose metabolism
Organism: Ruminococcus sp. 5
7 reactions.

- H+ + Phosphate + Sucrose ⇌ Glucose-1-phosphate + D-Fructose in the cytosol. Sucrose:orthophosphate alpha-D-glucosyltransferase (EC 2.4.1.7), no gene assigned. KEGG R00803.
- H2O + 6-Phosphosucrose ⇌ D-Fructose + D-glucose-6-phosphate in the cytosol. Sucrose 6-phosphate fructohydrolase (EC 3.2.1.26), no gene assigned. KEGG R03921.
- H2O + Trehalose 6-phosphate ⇌ D-Glucose + D-glucose-6-phosphate in the cytosol. alpha,alpha-Trehalose-6-phosphate phosphoglucohydrolase (EC 3.2.1.122), no gene assigned. KEGG R00837.
- ATP + Glucose-1-phosphate ⇌ PPi + ADPglucose in the cytosol. ATP:alpha-D-glucose-1-phosphate adenyltransferase (EC 2.7.7.27), no gene assigned. KEGG R00948.
- H2O + CELB → 2 D-Glucose in the cytosol. 1,4-beta-D-Glucan glucohydrolase (EC 3.2.1.21), no gene assigned. KEGG R00306.
- H2O + CELB → 2 beta-D-Glucose in the cytosol. beta-D-Glucoside glucohydrolase (EC 3.2.1.21), no gene assigned. KEGG R00026.
- H2O + Maltose → 2 D-Glucose in the cytosol. alpha-D-Glucoside glucohydrolase (EC 3.2.1.20), no gene assigned. KEGG R00028.